Carnobacterium_maltaromaticum_S42_bc37_testmultiplegenomes (TheMEMOLab/SalmonMicrobialGenomeAtlas_SMGA): Valine, leucine and isoleucine biosynthesis
Organism: Carnobacterium maltaromaticum
10 reactions and 11 genes.
The model file names no subsystems; reactions are grouped by the subsystem or pathway that their identifiers have in BiGG, VMH, KEGG or MetaCyc, so a group may be only a fragment of its pathway.

1. 2R 3S 3 methylmalate NAD plus oxidoreductase (R_rxn00735), EC 1.1.1.85
   CO2 + NADH + 2-Oxobutanoate <=> NAD+ + D-erythro-3-Methylmalate  (cytosol)
   Genes: Carnobacterium_maltaromaticum_S42_bc37__testmultiplegenomes.RAST.CDS.4191

2. acetyl CoA 3 methyl 2 oxobutanoate C acetyltransferase thioester hydrolysing carboxymethyl forming (R_rxn00902), EC 2.3.3.13, 4.1.3.12
   H2O + Acetyl-CoA + 3-Methyl-2-oxobutanoate => H+ + CoA + 3-Carboxy-3-hydroxy-4-methylpentanoate  (cytosol)
   Genes: Carnobacterium_maltaromaticum_S42_bc37__testmultiplegenomes.RAST.CDS.4192

3. 2 Isopropylmalate hydro lyase (R_rxn02789), EC 4.2.1.33
   3-Carboxy-3-hydroxy-4-methylpentanoate <=> H2O + 2-Isopropylmaleate  (cytosol)
   Genes: Carnobacterium_maltaromaticum_S42_bc37__testmultiplegenomes.RAST.CDS.4189 or (Carnobacterium_maltaromaticum_S42_bc37__testmultiplegenomes.RAST.CDS.4190 and Carnobacterium_maltaromaticum_S42_bc37__testmultiplegenomes.RAST.CDS.4189) or Carnobacterium_maltaromaticum_S42_bc37__testmultiplegenomes.RAST.CDS.4190

4. 3 Isopropylmalate hydro lyase (R_rxn02811), EC 4.2.1.33
   3-Carboxy-2-hydroxy-4-methylpentanoate <=> H2O + 2-Isopropylmaleate  (cytosol)
   Genes: Carnobacterium_maltaromaticum_S42_bc37__testmultiplegenomes.RAST.CDS.4189 or (Carnobacterium_maltaromaticum_S42_bc37__testmultiplegenomes.RAST.CDS.4190 and Carnobacterium_maltaromaticum_S42_bc37__testmultiplegenomes.RAST.CDS.4189) or Carnobacterium_maltaromaticum_S42_bc37__testmultiplegenomes.RAST.CDS.4190

5. 3 Isopropylmalate NAD plus oxidoreductase (R_rxn03062), EC 1.1.1.85
   NAD+ + 3-Carboxy-2-hydroxy-4-methylpentanoate <=> H+ + NADH + 3-Carboxy-4-methyl-2-oxopentanoate  (cytosol)
   Genes: Carnobacterium_maltaromaticum_S42_bc37__testmultiplegenomes.RAST.CDS.4191

6. R01652 (R_rxn01208)
   H+ + 3-Carboxy-4-methyl-2-oxopentanoate => CO2 + 4-Methyl-2-oxopentanoate  (cytosol)
   Genes: unknown gene

7. 2 3 Dihydroxy 3 methylbutanoate NADP plus oxidoreductase isomerizing (R_rxn03068), EC 1.1.1.86
   NADP+ + (R)-2,3-Dihydroxy-3-methylbutanoate <=> H+ + NADPH + 2-Oxo-3-hydroxyisovalerate  (cytosol)
   Genes: Carnobacterium_maltaromaticum_S42_bc37__testmultiplegenomes.RAST.CDS.4193

8. 2 3 Dihydroxy 3 methylpentanoate NADP plus oxidoreductase isomerizing (R_rxn03435), EC 1.1.1.86
   NADP+ + (R)-2,3-Dihydroxy-3-methylpentanoate <=> H+ + NADPH + (R)-3-Hydroxy-3-methyl-2-oxopentanoate  (cytosol)
   Genes: Carnobacterium_maltaromaticum_S42_bc37__testmultiplegenomes.RAST.CDS.4193

9. 2 3 Dihydroxy 3 methylpentanoate hydro lyase (R_rxn03437), EC 4.2.1.9
   (R)-2,3-Dihydroxy-3-methylpentanoate => H2O + (S)-3-Methyl-2-oxopentanoate  (cytosol)
   Genes: Carnobacterium_maltaromaticum_S42_bc37__testmultiplegenomes.RAST.CDS.4197 or Carnobacterium_maltaromaticum_S42_bc37__testmultiplegenomes.RAST.CDS.4198

10. pyruvate 2 oxobutanoate acetaldehydetransferase decarboxylating (R_rxn08043), EC 2.2.1.6
   H+ + Pyruvate + 2-Oxobutanoate => CO2 + (S)-2-Aceto-2-hydroxybutanoate  (cytosol)
   Genes: Carnobacterium_maltaromaticum_S42_bc37__testmultiplegenomes.RAST.CDS.1425 or (Carnobacterium_maltaromaticum_S42_bc37__testmultiplegenomes.RAST.CDS.4195 or Carnobacterium_maltaromaticum_S42_bc37__testmultiplegenomes.RAST.CDS.4196) or Carnobacterium_maltaromaticum_S42_bc37__testmultiplegenomes.RAST.CDS.4194